Organism: Homo sapiens
Category: Metabolic

Description
A triglyceride (TG, triacylglycerol, TAG, or triacylglyceride) is an ester derived from glycerol and three fatty acids. Triglycerides are the main constituents of body fat in humans and other animals, as well as vegetable fat. They are also present in the blood to enable the bidirectional transference of adipose fat and blood glucose from the liver, and are a major component of human skin oils. (Wikipedia) De novo biosynthesis of triglycerides is also known as the phosphatidic acid pathway, and it is mainly associated with the liver and adipose tissue. All membrane-localized enzymes are coloured dark green in the image. First, dihydroxyacetone phosphate (or glycerone phosphate) from glycolysis is used by the cytosolic enzyme glycerol-3-phosphate dehydrogenase [NAD(+)] to synthesize sn-glycerol 3-phosphate. Second, the mitochondrial outer membrane enzyme glycerol-3-phosphate acyltransferase esterifies an acyl-group to the sn-1 position of sn-glycerol 3-phosphate to form 1-acyl-sn-glycerol 3-phosphate (lysophosphatidic acid or LPA). The next three steps are localized to the endoplasmic reticulum membrane. The enzyme 1-acyl-sn-glycerol-3-phosphate acyltransferase converts LPA into phosphatidic acid (1,2-diacyl-sn-glycerol 3-phosphate) by esterifying an acyl-group to the sn-2 position of the glycerol backbone. Next, magnesium-dependent phosphatidate phosphatase catalyzes the conversion of phosphatidic acid into diacylglycerol. Last, the enzyme diacylglycerol O-acyltransferase synthesizes triacylglycerol from diacylglycerol and a fatty acyl-CoA.

Proteins
Glycerol-3-phosphate acyltransferase 1, mitochondrial (GPAM, Q9HCL2); Glycerol-3-phosphate dehydrogenase [NAD(+)], cytoplasmic (GPD1, P21695); 1-acyl-sn-glycerol-3-phosphate acyltransferase alpha (AGPAT1, Q99943); Diacylglycerol O-acyltransferase 1 (DGAT1, O75907); Phosphatidate phosphatase LPIN1 (LPIN1, Q14693)

Metabolites
Clupanodonoyl-CoA; Coenzyme A; DG(24:1(15Z)/22:5(7Z,10Z,13Z,16Z,19Z)/0:0); Dihomo-gamma-Linolenoyl-CoA; Dihydroxyacetone phosphate; Glycerol 3-phosphate; Hydrogen Ion; LPA(24:1(15Z)/0:0); NAD; NADH; Nervonoyl-CoA; PA(24:1(15Z)/22:5(7Z,10Z,13Z,16Z,19Z)); Phosphate; TG(24:1(15Z)/22:5(7Z,10Z,13Z,16Z,19Z)/20:3(8Z,11Z,14Z)); Water

Steps
1. NADH + Dihydroxyacetone phosphate + Hydrogen Ion => NAD + Glycerol 3-phosphate; catalysed by Glycerol-3-phosphate dehydrogenase [NAD(+)], cytoplasmic (GPD1)
2. Nervonoyl-CoA + Glycerol 3-phosphate => Coenzyme A + LPA(24:1(15Z)/0:0); catalysed by Glycerol-3-phosphate acyltransferase 1, mitochondrial (GPAM)
3. Clupanodonoyl-CoA + LPA(24:1(15Z)/0:0) => Coenzyme A + PA(24:1(15Z)/22:5(7Z,10Z,13Z,16Z,19Z)); catalysed by 1-acyl-sn-glycerol-3-phosphate acyltransferase alpha (AGPAT1)
4. Water + PA(24:1(15Z)/22:5(7Z,10Z,13Z,16Z,19Z)) => DG(24:1(15Z)/22:5(7Z,10Z,13Z,16Z,19Z)/0:0) + Phosphate; catalysed by Phosphatidate phosphatase LPIN1 (LPIN1)
5. DG(24:1(15Z)/22:5(7Z,10Z,13Z,16Z,19Z)/0:0) + Dihomo-gamma-Linolenoyl-CoA => TG(24:1(15Z)/22:5(7Z,10Z,13Z,16Z,19Z)/20:3(8Z,11Z,14Z)) + Coenzyme A; catalysed by Diacylglycerol O-acyltransferase 1 (DGAT1)

Linked pathways
Glycolysis via Dihydroxyacetone phosphate

References
PMID 18238778, PMID 21873652, PMID 16214399, PMID 8944226, PMID 24549054, PMID 7772607, PMID 14702039, PMID 17974005

Pathway: De Novo Triacylglycerol Biosynthesis TG(24:1(15Z)/22:5(7Z,10Z,13Z,16Z,19Z)/20:3(8Z,11Z,14Z)) (SMP0037144, PW038047)